Bacteroides_40 (cgj-tang/MAMBO_MCMC_run): Cysteine and methionine metabolism
Organism: an organism or community that the file does not name
12 reactions and 16 genes.
The model file names no subsystems; reactions are grouped by the subsystem or pathway that their identifiers have in BiGG, VMH, KEGG or MetaCyc, so a group may be only a fragment of its pathway.

1. O-Acetyl-L-homoserine acetate-lyase (adding methanethiol) (rxn00952_c0), EC 2.5.1.49, 4.2.99.10
   H2S + O-Acetyl-L-homoserine -> Acetate + H+ + Homocysteine  (cytosol_0)
   Genes: (kb|g.1650.peg.25) or (kb|g.1650.peg.2501) or (kb|g.1650.peg.303)

2. 5-Methyltetrahydrofolate:L-homocysteine S-methyltransferase (rxn00693_c0), EC 2.1.1.13
   Homocysteine + 5-Methyltetrahydrofolate <-> L-Methionine + Tetrahydrofolate  (cytosol_0)
   Genes: ((kb|g.1650.peg.2082) or (kb|g.1650.peg.1356)) or ((kb|g.1650.peg.2624) or (kb|g.1650.peg.2133))

3. ATP:L-methione S-adenosyltransferase (rxn00126_c0), EC 2.5.1.6
   H2O + ATP + L-Methionine <-> Phosphate + PPi + S-Adenosyl-L-methionine  (cytosol_0)
   Genes: kb|g.1650.peg.1070

4. L-methionine:oxidized-thioredoxin S-oxidoreductase (rxn06077_c0), EC 1.8.4.13, 1.8.4.14
   H2O + L-Methionine + trdox <-> L-Methionine S-oxide + trdrd  (cytosol_0)
   Genes: kb|g.1650.peg.2630

5. O-Acetyl-L-homoserine acetate-lyase (adding methanethiol) (rxn06078_c0)
   H2S2O3 + O-Acetyl-L-homoserine + trdrd -> Acetate + Sulfite + Homocysteine + trdox  (cytosol_0)
   Genes: (kb|g.1650.peg.25) or (kb|g.1650.peg.2501) or (kb|g.1650.peg.303)

6. S-Adenosyl-L-homocysteine hydrolase (rxn00141_c0), EC 3.3.1.1
   H2O + S-Adenosyl-homocysteine <-> Homocysteine + Adenosine  (cytosol_0)
   Genes: kb|g.1650.peg.3746

7. S-Adenosyl-L-homocysteine homocysteinylribohydrolase (rxn00143_c0), EC 3.2.2.9
   H2O + S-Adenosyl-homocysteine <-> Adenine + S-Ribosylhomocysteine  (cytosol_0)
   Genes: (kb|g.1650.peg.2638) and (kb|g.1650.peg.2638)

8. Methylthioadenosine methylthioribohydrolase (rxn01021_c0), EC 3.2.2.16, 3.2.2.9
   H2O + 5-Methylthioadenosine <-> Adenine + 5-Methylthio-D-ribose  (cytosol_0)
   Genes: (kb|g.1650.peg.2638) and (kb|g.1650.peg.2638)

9. Succinyl-CoA:L-homoserine O-succinyltransferase (rxn01304_c0), EC 2.3.1.46
   Succinyl-CoA + L-Homoserine -> CoA + O-Succinyl-L-homoserine  (cytosol_0)
   Genes: kb|g.1650.peg.1148

10. O-Succinyl-L-homoserine succinate-lyase (adding cysteine) (rxn05957_c0), EC 2.5.1.-, 2.5.1.48
   H2S + O-Succinyl-L-homoserine -> Succinate + H+ + Homocysteine  (cytosol_0)
   Genes: (kb|g.1650.peg.25) or (kb|g.1650.peg.2501) or (kb|g.1650.peg.303)

11. serine O-acetyltransferase (rxn00423_c0), EC 2.3.1.30
   Acetyl-CoA + L-Serine -> CoA + O-Acetyl-L-serine  (cytosol_0)
   Genes: (kb|g.1650.peg.1592) or (kb|g.1650.peg.2309)

12. O3-Acetyl-L-serine acetate-lyase (adding hydrogen sulfide) (rxn00649_c0), EC 2.5.1.47, 2.5.1.65
   H2S + O-Acetyl-L-serine -> Acetate + H+ + L-Cysteine  (cytosol_0)
   Genes: (kb|g.1650.peg.1567) or (kb|g.1650.peg.2483)

Genes: kb|g.1650.peg.25, kb|g.1650.peg.2501, kb|g.1650.peg.303, kb|g.1650.peg.1567, kb|g.1650.peg.2483, kb|g.1650.peg.2638, kb|g.1650.peg.2082, kb|g.1650.peg.1356, kb|g.1650.peg.2624, kb|g.1650.peg.2133, kb|g.1650.peg.1148, kb|g.1650.peg.1592, kb|g.1650.peg.2309, kb|g.1650.peg.1070, kb|g.1650.peg.3746, kb|g.1650.peg.2630